Transport, Inner Membrane in Anaerobiospirillum succiniciproducens DSM 6400
Subsystem of EMBL GEMs Anaerobiospirillum succiniciproducens DSM 6400, a genome-scale metabolic model of Anaerobiospirillum succiniciproducens DSM 6400. It holds 143 reactions and 40 genes.
The model file names no subsystems; reactions are grouped by the subsystem or pathway that their identifiers have in BiGG, VMH, KEGG or MetaCyc, so a group may be only a fragment of its pathway.

1. 1,2 diacylglycerol transport via flipping (periplasm to cytoplasm, n-C12:0) (12DGR120tipp)
   1,2-Diacyl-sn-glycerol (didodecanoyl, n-C12:0) [periplasm] => 1,2-Diacyl-sn-glycerol (didodecanoyl, n-C12:0) [cytosol]

2. 1,2 diacylglycerol transport via flipping (periplasm to cytoplasm, n-C16:1) (12DGR161tipp)
   1,2-Diacyl-sn-glycerol (dihexadec-9-enoyl, n-C16:1) [periplasm] => 1,2-Diacyl-sn-glycerol (dihexadec-9-enoyl, n-C16:1) [cytosol]

3. 1,2 diacylglycerol transport via flipping (periplasm to cytoplasm, n-C18:1) (12DGR181tipp)
   1,2-Diacyl-sn-glycerol (dioctadec-11-enoyl, n-C18:1) [periplasm] => 1,2-Diacyl-sn-glycerol (dioctadec-11-enoyl, n-C18:1) [cytosol]

4. 2-Acyl-sn-glycero-3-phosphatidate (n-C12:0) transporter via facilitated diffusion (periplasm) (2AGPA120tipp)
   2-dodecanoyl-sn-glycerol 3-phosphate [periplasm] => 2-dodecanoyl-sn-glycerol 3-phosphate [cytosol]

5. 2-Acyl-sn-glycero-3-phosphatidate (n-C14:0) transporter via facilitated diffusion (periplasm) (2AGPA140tipp)
   2-tetradecanoyl-sn-glycerol 3-phosphate [periplasm] => 2-tetradecanoyl-sn-glycerol 3-phosphate [cytosol]

6. 2-Acyl-sn-glycero-3-phosphatidate (n-C14:1) transporter via facilitated diffusion (periplasm) (2AGPA141tipp)
   2-tetradec-7-enoyl-sn-glycerol 3-phosphate [periplasm] => 2-tetradec-7-enoyl-sn-glycerol 3-phosphate [cytosol]

7. 2-Acyl-sn-glycero-3-phosphatidate (n-C16:0) transporter via facilitated diffusion (periplasm) (2AGPA160tipp)
   2-hexadecanoyl-sn-glycerol 3-phosphate [periplasm] => 2-hexadecanoyl-sn-glycerol 3-phosphate [cytosol]

8. 2-Acyl-sn-glycero-3-phosphatidate (n-C18:0) transporter via facilitated diffusion (periplasm) (2AGPA180tipp)
   2-octadecanoyl-sn-glycerol 3-phosphate [periplasm] => 2-octadecanoyl-sn-glycerol 3-phosphate [cytosol]

9. 2-Acyl-sn-glycero-3-phosphoethanolamine (n-C12:0) transporter via facilitated diffusion (periplasm) (2AGPE120tipp)
   2-Acyl-sn-glycero-3-phosphoethanolamine (n-C12:0) [periplasm] => 2-Acyl-sn-glycero-3-phosphoethanolamine (n-C12:0) [cytosol]

10. 2-Acyl-sn-glycero-3-phosphoethanolamine (n-C14:0) transporter via facilitated diffusion (periplasm) (2AGPE140tipp)
   2-Acyl-sn-glycero-3-phosphoethanolamine (n-C14:0) [periplasm] => 2-Acyl-sn-glycero-3-phosphoethanolamine (n-C14:0) [cytosol]

11. 2-Acyl-sn-glycero-3-phosphoethanolamine (n-C14:1) transporter via facilitated diffusion (periplasm) (2AGPE141tipp)
   2-Acyl-sn-glycero-3-phosphoethanolamine (n-C14:1) [periplasm] => 2-Acyl-sn-glycero-3-phosphoethanolamine (n-C14:1) [cytosol]

12. 2-Acyl-sn-glycero-3-phosphoethanolamine (n-C16:0) transporter via facilitated diffusion (periplasm) (2AGPE160tipp)
   2-Acyl-sn-glycero-3-phosphoethanolamine (n-C16:0) [periplasm] => 2-Acyl-sn-glycero-3-phosphoethanolamine (n-C16:0) [cytosol]

13. 2-Acyl-sn-glycero-3-phosphoethanolamine (n-C18:0) transporter via facilitated diffusion (periplasm) (2AGPE180tipp)
   2-Acyl-sn-glycero-3-phosphoethanolamine (n-C18:0) [periplasm] => 2-Acyl-sn-glycero-3-phosphoethanolamine (n-C18:0) [cytosol]

14. 2-Acyl-sn-glycero-3-phosphoglycerol (n-C14:0) transporter via facilitated diffusion (periplasm) (2AGPG140tipp)
   2-Acyl-sn-glycero-3-phosphoglycerol (n-C14:0) [periplasm] => 2-Acyl-sn-glycero-3-phosphoglycerol (n-C14:0) [cytosol]

15. 2-Acyl-sn-glycero-3-phosphoglycerol (n-C14:1) transporter via facilitated diffusion (periplasm) (2AGPG141tipp)
   2-Acyl-sn-glycero-3-phosphoglycerol (n-C14:1) [periplasm] => 2-Acyl-sn-glycero-3-phosphoglycerol (n-C14:1) [cytosol]

16. 2-Acyl-sn-glycero-3-phosphoglycerol (n-C16:0) transporter via facilitated diffusion (periplasm) (2AGPG160tipp)
   2-Acyl-sn-glycero-3-phosphoglycerol (n-C16:0) [periplasm] => 2-Acyl-sn-glycero-3-phosphoglycerol (n-C16:0) [cytosol]

17. 2-Acyl-sn-glycero-3-phosphoglycerol (n-C16:1) transporter via facilitated diffusion (periplasm) (2AGPG161tipp)
   2-Acyl-sn-glycero-3-phosphoglycerol (n-C16:1) [periplasm] => 2-Acyl-sn-glycero-3-phosphoglycerol (n-C16:1) [cytosol]

18. 2-Acyl-sn-glycero-3-phosphoglycerol (n-C18:0) transporter via facilitated diffusion (periplasm) (2AGPG180tipp)
   2-Acyl-sn-glycero-3-phosphoglycerol (n-C18:0) [periplasm] => 2-Acyl-sn-glycero-3-phosphoglycerol (n-C18:0) [cytosol]

19. 2-Acyl-sn-glycero-3-phosphoglycerol (n-C18:1) transporter via facilitated diffusion (periplasm) (2AGPG181tipp)
   2-Acyl-sn-glycero-3-phosphoglycerol (n-C18:1) [periplasm] => 2-Acyl-sn-glycero-3-phosphoglycerol (n-C18:1) [cytosol]

20. D Glycerate 2 phosphate phosphate antiporter periplasm (2PGt6pp)
   Phosphate [cytosol] + D-Glycerate 2-phosphate [periplasm] => D-Glycerate 2-phosphate [cytosol] + Phosphate [periplasm]

21. 3 Phospho D glycerate phosphate antiporter periplasm (3PGt6pp)
   Phosphate [cytosol] + 3-Phospho-D-glycerate [periplasm] => 3-Phospho-D-glycerate [cytosol] + Phosphate [periplasm]

22. 4 hydroxyphenylacetate transport in via proton symport periplasm (4HOXPACt2pp)
   H+ [periplasm] + 4-Hydroxyphenylacetate [periplasm] => H+ [cytosol] + 4-Hydroxyphenylacetate [cytosol]
   Genes: hpaX [WP_027939214_1]

23. 4-hydroxy-L-threonine transport (4HTHRtrpp)
   H+ [periplasm] + 4-Hydroxy-L-threonine [periplasm] <=> 4-Hydroxy-L-threonine [cytosol] + H+ [cytosol]

24. Acetaldehyde reversible transport (periplasm) (ACALDtpp)
   Acetaldehyde [periplasm] <=> Acetaldehyde [cytosol]
   Genes: none (spontaneous)

25. N-Acetyl-D-glucosamine transport via PEP:Pyr PTS  (periplasm) (ACGAptspp)
   Phosphoenolpyruvate [cytosol] + N-Acetyl-D-glucosamine [periplasm] => N-Acetyl-D-glucosamine 6-phosphate [cytosol] + Pyruvate [cytosol]
   Genes: nagE [WP_027939360_1] and H524_RS0110830 [WP_027940231_1]

26. N-acetyl-D-mannosamine transport via PTS  (periplasm) (ACMANAptspp)
   Phosphoenolpyruvate [cytosol] + N-Acetyl-D-mannosamine [periplasm] => N-Acetyl-D-mannosamine 6-phosphate [cytosol] + Pyruvate [cytosol]

27. Cisaconitate transport periplasm (ACONCtupp)
   Cis-Aconitate [periplasm] => Cis-Aconitate [cytosol]

28. Adenine transport via proton symport (reversible) (periplasm) (ADEt2rpp)
   Adenine [periplasm] + H+ [periplasm] <=> Adenine [cytosol] + H+ [cytosol]
   Genes: H524_RS0111105 [WP_027940264_1] or H524_RS0112225 [WP_027940386_1]

29. L-alanine transport in via sodium symport (periplasm) (ALAt4pp)
   L-Alanine [periplasm] + Sodium [periplasm] => L-Alanine [cytosol] + Sodium [cytosol]
   Genes: WP_084281585.1

30. Allantoin transport in via proton symport (periplasm) (ALLTNt2rpp)
   Allantoin [periplasm] + H+ [periplasm] <=> Allantoin [cytosol] + H+ [cytosol]

31. L-arginine transport via ABC system (periplasm) (ARGabcpp), EC 3.6.3.21
   ATP [cytosol] + H2O [cytosol] + L-Arginine [periplasm] => ADP [cytosol] + L-Arginine [cytosol] + H+ [cytosol] + Phosphate [cytosol]
   Genes: WP_027940521.1 and H524_RS16455 [WP_052338944_1]

32. L-asparate transport via proton symport (3 H) (periplasm) (ASPt2_3pp)
   L-Aspartate [periplasm] + 3 H+ [periplasm] => L-Aspartate [cytosol] + 3 H+ [cytosol]
   Genes: H524_RS0102655 [WP_027939113_1]

33. Beta-alanine transport in via proton symport (periplasm) (BALAt2pp)
   Beta-Alanine [periplasm] + H+ [periplasm] => Beta-Alanine [cytosol] + H+ [cytosol]

34. Calcium transport via ABC system (periplasm) (CA2abcpp), EC 3.6.3.8
   ATP [cytosol] + H2O [cytosol] + Calcium [periplasm] => ADP [cytosol] + Calcium [cytosol] + H+ [cytosol] + Phosphate [cytosol]

35. L-Cysteinylglycine (Cys-Gly) transport via ABC system (periplasm) (CGLYabcpp)
   ATP [cytosol] + H2O [cytosol] + Cys-Gly [periplasm] => ADP [cytosol] + Cys-Gly [cytosol] + H+ [cytosol] + Phosphate [cytosol]

36. Chitobiose transport via PEP:Pyr PTS (periplasm) (CHTBSptspp)
   Phosphoenolpyruvate [cytosol] + N,N'-diacetylchitobiose [periplasm] => Diacetylchitobiose-6-phosphate [cytosol] + Pyruvate [cytosol]
   Genes: ptsP [WP_084281661_1]

37. Citrate transport out via proton antiport (periplasm) (CITt3pp)
   Citrate [cytosol] + H+ [periplasm] => H+ [cytosol] + Citrate [periplasm]

38. CO2 transporter via diffusion (periplasm) (CO2tpp)
   CO2 [periplasm] <=> CO2 [cytosol]
   Genes: none (spontaneous)

39. L-cysteine export via ABC system (cytoplasm to periplasm) (CYSabc2pp), EC 3.6.3.21
   ATP [cytosol] + L-Cysteine [cytosol] + H2O [cytosol] => ADP [cytosol] + H+ [cytosol] + Phosphate [cytosol] + L-Cysteine [periplasm]
   Genes: cydD [WP_027940080_1] and H524_RS0109695 [WP_027940081_1]

40. D-lactate transport via proton symport (periplasm) (D_LACt2pp)
   H+ [periplasm] + D-Lactate [periplasm] <=> H+ [cytosol] + D-Lactate [cytosol]

41. Deoxy D ribose transport via proton symport periplasm (DRIBtpp)
   H+ [periplasm] + Deoxyribose [periplasm] <=> H+ [cytosol] + Deoxyribose [cytosol]

42. Formaldehyde transport via diffusion (periplasm) (FALDtpp)
   Formaldehyde [periplasm] <=> Formaldehyde [cytosol]
   Genes: none (spontaneous)

43. Iron (II) transport via ABC system (GTP) (periplasm) (FE2Gabcpp)
   GTP [cytosol] + H2O [cytosol] + Fe2+ [periplasm] => Fe2+ [cytosol] + GDP [cytosol] + H+ [cytosol] + Phosphate [cytosol]
   Genes: cgtA [WP_027939605_1]

44. Iron (III) transport via ABC system (GTP) (periplasm) (FE3Gabcpp)
   GTP [cytosol] + H2O [cytosol] + Fe3+ [periplasm] => Fe3+ [cytosol] + GDP [cytosol] + H+ [cytosol] + Phosphate [cytosol]
   Genes: cgtA [WP_027939605_1]

45. Enterochelin transport (secretion) (FEENTERtpp)
   Enterochelin [cytosol] + H+ [periplasm] => H+ [cytosol] + Enterochelin [periplasm]

46. D-fructuronate transport via proton symport, reversible (periplasm) (FRUURt2rpp)
   D-Fructuronate [periplasm] + H+ [periplasm] <=> D-Fructuronate [cytosol] + H+ [cytosol]

47. L-fucose transport via proton symport (periplasm) (FUCtpp)
   L-Fucose [periplasm] + H+ [periplasm] <=> L-Fucose [cytosol] + H+ [cytosol]

48. Fumarate transport via proton symport (3 H) (periplasm) (FUMt2_3pp)
   Fumarate [periplasm] + 3 H+ [periplasm] => Fumarate [cytosol] + 3 H+ [cytosol]
   Genes: H524_RS0102655 [WP_027939113_1]

49. Succinate:fumarate antiporter (periplasm) (SUCFUMtpp)
   Succinate [cytosol] + Fumarate [periplasm] <=> Fumarate [cytosol] + Succinate [periplasm]
   Genes: H524_RS0102655 [WP_027939113_1]

50. Succintate transport via proton symport (3 H) (periplasm) (SUCCt2_3pp)
   3 H+ [periplasm] + Succinate [periplasm] => 3 H+ [cytosol] + Succinate [cytosol]
   Genes: H524_RS0102655 [WP_027939113_1]

51. Sn-glycerol-3-phosphocholine transport via ABC system (periplasm) (G3PCabcpp)
   ATP [cytosol] + H2O [cytosol] + Sn-Glycero-3-phosphocholine [periplasm] => ADP [cytosol] + Sn-Glycero-3-phosphocholine [cytosol] + H+ [cytosol] + Phosphate [cytosol]

52. Sn-glycerol-3-phosphoethanolamine transport via ABC system (periplasm) (G3PIabcpp)
   ATP [cytosol] + H2O [cytosol] + Sn-Glycero-3-phospho-1-inositol [periplasm] => ADP [cytosol] + Sn-Glycero-3-phospho-1-inositol [cytosol] + H+ [cytosol] + Phosphate [cytosol]

53. Sn-glycerol-3-phosphoserine transport via ABC system (periplasm) (G3PSabcpp)
   ATP [cytosol] + H2O [cytosol] + Glycerophosphoserine [periplasm] => ADP [cytosol] + Glycerophosphoserine [cytosol] + H+ [cytosol] + Phosphate [cytosol]

54. D-galactose transport via ABC system (periplasm) (GALabcpp), EC 3.6.3.17
   ATP [cytosol] + H2O [cytosol] + D-Galactose [periplasm] => ADP [cytosol] + D-Galactose [cytosol] + H+ [cytosol] + Phosphate [cytosol]
   Genes: (H524_RS0105100 [WP_027939444_1] and H524_RS0105110 [WP_027939445_1] and H524_RS0105115 [WP_027939446_1]) or (H524_RS0105110 [WP_027939445_1] and H524_RS0105115 [WP_027939446_1] and H524_RS0111580 [WP_027940310_1])

55. D-galactose transport in via proton symport (periplasm) (GALt2pp)
   D-Galactose [periplasm] + H+ [periplasm] => D-Galactose [cytosol] + H+ [cytosol]
   Genes: H524_RS0111375 [WP_027940292_1]

56. Galactitol transport via PEP:Pyr PTS (periplasm) (GALTptspp)
   Phosphoenolpyruvate [cytosol] + Galactitol [periplasm] => Galactitol 1-phosphate [cytosol] + Pyruvate [cytosol]

57. D-galacturonate transport via proton symport, reversible (periplasm) (GALURt2rpp)
   D-Galacturonate [periplasm] + H+ [periplasm] <=> D-Galacturonate [cytosol] + H+ [cytosol]

58. D-glucose transport via ABC system (periplasm) (GLCabcpp), EC 3.6.3.17
   ATP [cytosol] + H2O [cytosol] + D-Glucose [periplasm] => ADP [cytosol] + D-Glucose [cytosol] + H+ [cytosol] + Phosphate [cytosol]
   Genes: (H524_RS0105100 [WP_027939444_1] and H524_RS0105110 [WP_027939445_1] and H524_RS0105115 [WP_027939446_1]) or (H524_RS0105110 [WP_027939445_1] and H524_RS0105115 [WP_027939446_1] and H524_RS0111580 [WP_027940310_1])

59. D-glucose transport via PEP:Pyr PTS (periplasm) (GLCptspp)
   Phosphoenolpyruvate [cytosol] + D-Glucose [periplasm] => D-Glucose 6-phosphate [cytosol] + Pyruvate [cytosol]
   Genes: H524_RS0110830 [WP_027940231_1] and H524_RS14175 [WP_052338897_1]

60. D-glucose transport in via proton symport (periplasm) (GLCt2pp)
   D-Glucose [periplasm] + H+ [periplasm] => D-Glucose [cytosol] + H+ [cytosol]
   Genes: H524_RS0111375 [WP_027940292_1] or H524_RS0103850 [WP_044121446_1]

61. L-glutamine transport via ABC system (periplasm) (GLNabcpp), EC 3.6.3.21
   ATP [cytosol] + H2O [cytosol] + L-Glutamine [periplasm] => ADP [cytosol] + L-Glutamine [cytosol] + H+ [cytosol] + Phosphate [cytosol]
   Genes: (WP_027940521.1 and H524_RS16455 [WP_052338944_1]) or (WP_027940521.1 and H524_RS0113255 [WP_027940522_1] and H524_RS0113240 [WP_052339124_1])

62. 4-aminobutyrate/glutamate antiport (periplasm) (GLUABUTt7pp)
   4-Aminobutanoate [cytosol] + L-Glutamate [periplasm] <=> L-Glutamate [cytosol] + 4-Aminobutanoate [periplasm]

63. Na+/glutamate symport (periplasm) (GLUt4pp)
   L-Glutamate [periplasm] + Sodium [periplasm] => L-Glutamate [cytosol] + Sodium [cytosol]
   Genes: gltS [WP_027940123_1]

64. Glycine betaine transport via proton symport (periplasm) (GLYBt2pp)
   Glycine betaine [periplasm] + H+ [periplasm] => Glycine betaine [cytosol] + H+ [cytosol]

65. Sn-Glycerol 2-phosphate transport via ABC system (periplasm) (GLYC2Pabcpp)
   ATP [cytosol] + H2O [cytosol] + Glycerol 2-phosphate [periplasm] => ADP [cytosol] + Glycerol 2-phosphate [cytosol] + H+ [cytosol] + Phosphate [cytosol]

66. Glycerol-3-phosphate : phosphate antiporter (periplasm) (GLYC3Pt6pp)
   Phosphate [cytosol] + Glycerol 3-phosphate [periplasm] => Glycerol 3-phosphate [cytosol] + Phosphate [periplasm]
   Genes: glpT [WP_027939740_1]

67. Glycerol transport via channel (periplasm) (GLYCtpp)
   Glycerol [cytosol] <=> Glycerol [periplasm]
   Genes: none (spontaneous)

68. Glycine transport in via sodium symport (periplasm) (GLYt4pp)
   Glycine [periplasm] + Sodium [periplasm] => Glycine [cytosol] + Sodium [cytosol]
   Genes: WP_084281585.1

69. Glutathione export via ABC system (cytoplasm to periplasm) (GTHRDabc2pp)
   ATP [cytosol] + Reduced glutathione [cytosol] + H2O [cytosol] => ADP [cytosol] + H+ [cytosol] + Phosphate [cytosol] + Reduced glutathione [periplasm]
   Genes: cydD [WP_027940080_1] and H524_RS0109695 [WP_027940081_1]

70. Guanine transport in via proton symport (periplasm) (GUAt2pp)
   Guanine [periplasm] + H+ [periplasm] => Guanine [cytosol] + H+ [cytosol]
   Genes: H524_RS0111105 [WP_027940264_1] or H524_RS0112225 [WP_027940386_1]

71. H2O transport via diffusion (periplasm) (H2Otpp)
   H2O [periplasm] <=> H2O [cytosol]
   Genes: none (spontaneous)

72. H2s transport (periplasm) (H2St1pp)
   Hydrogen sulfide [cytosol] => Hydrogen sulfide [periplasm]
   Genes: none (spontaneous)

73. 3-hydroxycinnamic acid transport via proton symport, reversible (periplasm) (HCINNMt2rpp)
   3-hydroxycinnamic acid [periplasm] + H+ [periplasm] <=> 3-hydroxycinnamic acid [cytosol] + H+ [cytosol]

74. Hexanoate transport via proton symport, reversible (periplasm) (HEXt2rpp)
   H+ [periplasm] + Hexanoate (n-C6:0) [periplasm] <=> H+ [cytosol] + Hexanoate (n-C6:0) [cytosol]

75. L-histidine transport via ABC system (periplasm) (HISabcpp), EC 3.6.3.21
   ATP [cytosol] + H2O [cytosol] + L-Histidine [periplasm] => ADP [cytosol] + H+ [cytosol] + L-Histidine [cytosol] + Phosphate [cytosol]
   Genes: WP_027940521.1 and H524_RS16455 [WP_052338944_1]

76. Hypoxanthine transport in via proton symport (periplasm) (HXANt2pp)
   H+ [periplasm] + Hypoxanthine [periplasm] => H+ [cytosol] + Hypoxanthine [cytosol]
   Genes: H524_RS0111105 [WP_027940264_1]

77. ICITt kt (ICITt_kt)
   H+ [periplasm] + Isocitrate [periplasm] <=> H+ [cytosol] + Isocitrate [cytosol]

78. L-isoleucine reversible transport via proton symport (periplasm) (ILEt2rpp)
   H+ [periplasm] + L-Isoleucine [periplasm] <=> H+ [cytosol] + L-Isoleucine [cytosol]
   Genes: brnQ [WP_027940403_1]

79. Indole transport via proton symport, irreversible (periplasm) (INDOLEt2pp)
   H+ [cytosol] + Indole [cytosol] => H+ [periplasm] + Indole [periplasm]
   Genes: H524_RS0110360 [WP_044122032_1] or (H524_RS0110365 [WP_027940169_1] and H524_RS0110360 [WP_044122032_1]) or (H524_RS0110365 [WP_027940169_1] and H524_RS0110360 [WP_044122032_1] and WP_052339079.1)

80. KDO(2)-lipid IV A transport via ABC system (periplasm) (K2L4Aabcpp)
   ATP [cytosol] + H2O [cytosol] + KDO(2)-lipid IV(A) [cytosol] => ADP [cytosol] + H+ [cytosol] + Phosphate [cytosol] + KDO(2)-lipid IV(A) [periplasm]
   Genes: H524_RS15515 [WP_084281761_1]

81. L-alanyl-L-glutamate transport in via proton symport (periplasm) (LALALGLUtpp)
   L-alanine-L-glutamate [periplasm] + H+ [periplasm] => L-alanine-L-glutamate [cytosol] + H+ [cytosol]

82. L-leucine reversible transport via proton symport (periplasm) (LEUt2rpp)
   H+ [periplasm] + L-Leucine [periplasm] <=> H+ [cytosol] + L-Leucine [cytosol]
   Genes: brnQ [WP_027940403_1]

83. Malate transport via proton symport (3 H) (periplasm) (MALt2_3pp)
   3 H+ [periplasm] + L-Malate [periplasm] => 3 H+ [cytosol] + L-Malate [cytosol]
   Genes: H524_RS0102655 [WP_027939113_1]

84. Methanol reversible transport via diffusion (periplasm) (MEOHtrpp)
   Methanol [periplasm] <=> Methanol [cytosol]
   Genes: none (spontaneous)

85. L-methionine transport via ABC system (periplasm) (METabcpp)
   ATP [cytosol] + H2O [cytosol] + L-Methionine [periplasm] => ADP [cytosol] + H+ [cytosol] + L-Methionine [cytosol] + Phosphate [cytosol]
   Genes: (WP_027940446.1 and H524_RS0112695 [WP_027940447_1]) or (H524_RS0112600 [WP_027940437_1] and WP_027940446.1 and H524_RS0112695 [WP_027940447_1])

86. S-methylmethionine permease (periplasm) (MMETt2pp)
   H+ [periplasm] + S-Methyl-L-methionine [periplasm] => H+ [cytosol] + S-Methyl-L-methionine [cytosol]

87. Methanesulfonate transport via ABC system (periplasm) (MSO3abcpp)
   ATP [cytosol] + H2O [cytosol] + Methanesulfonate [periplasm] => ADP [cytosol] + H+ [cytosol] + Methanesulfonate [cytosol] + Phosphate [cytosol]

88. Nicotinic acid uptake (periplasm) (NACtpp)
   Nicotinate [periplasm] => Nicotinate [cytosol]

89. NMN permease (periplasm) (NMNPtpp)
   NMN [periplasm] => NMN [cytosol]

90. Oxaloacetate transport via proton symport 2 H  periplasm (OAAt2_2pp)
   2 H+ [periplasm] + Oxaloacetate [periplasm] => 2 H+ [cytosol] + Oxaloacetate [cytosol]

91. Oxalate:Formate antiporter (periplasm) (OXFOt4pp)
   Formate [cytosol] + Oxalate [periplasm] <=> Oxalate [cytosol] + Formate [periplasm]

92. Phosphatidate transport via ABC system (n-C12:0, periplasm) (PA120abcpp)
   ATP [cytosol] + H2O [cytosol] + 1,2-didodecanoyl-sn-glycerol 3-phosphate [cytosol] => ADP [cytosol] + H+ [cytosol] + Phosphate [cytosol] + 1,2-didodecanoyl-sn-glycerol 3-phosphate [periplasm]
   Genes: H524_RS15515 [WP_084281761_1]

93. Phosphatidate transport via ABC system (n-C14:0, periplasm) (PA140abcpp)
   ATP [cytosol] + H2O [cytosol] + 1,2-ditetradecanoyl-sn-glycerol 3-phosphate [cytosol] => ADP [cytosol] + H+ [cytosol] + Phosphate [cytosol] + 1,2-ditetradecanoyl-sn-glycerol 3-phosphate [periplasm]
   Genes: H524_RS15515 [WP_084281761_1]

94. Phosphatidate transport via ABC system (n-C14:1, periplasm) (PA141abcpp)
   ATP [cytosol] + H2O [cytosol] + 1,2-ditetradec-7-enoyl-sn-glycerol 3-phosphate [cytosol] => ADP [cytosol] + H+ [cytosol] + Phosphate [cytosol] + 1,2-ditetradec-7-enoyl-sn-glycerol 3-phosphate [periplasm]
   Genes: H524_RS15515 [WP_084281761_1]

95. Phosphatidate transport via ABC system (n-C16:0, periplasm) (PA160abcpp)
   ATP [cytosol] + H2O [cytosol] + 1,2-dihexadecanoyl-sn-glycerol 3-phosphate [cytosol] => ADP [cytosol] + H+ [cytosol] + Phosphate [cytosol] + 1,2-dihexadecanoyl-sn-glycerol 3-phosphate [periplasm]
   Genes: H524_RS15515 [WP_084281761_1]

96. Phosphatidate transport via ABC system (n-C16:1, periplasm) (PA161abcpp)
   ATP [cytosol] + H2O [cytosol] + 1,2-dihexadec-9-enoyl-sn-glycerol 3-phosphate [cytosol] => ADP [cytosol] + H+ [cytosol] + Phosphate [cytosol] + 1,2-dihexadec-9-enoyl-sn-glycerol 3-phosphate [periplasm]
   Genes: H524_RS15515 [WP_084281761_1]

97. Phosphatidate transport via ABC system (n-C18:0, periplasm) (PA180abcpp)
   ATP [cytosol] + H2O [cytosol] + 1,2-dioctadecanoyl-sn-glycerol 3-phosphate [cytosol] => ADP [cytosol] + H+ [cytosol] + Phosphate [cytosol] + 1,2-dioctadecanoyl-sn-glycerol 3-phosphate [periplasm]
   Genes: H524_RS15515 [WP_084281761_1]

98. Phosphatidate transport via ABC system (n-C18:1, periplasm) (PA181abcpp)
   ATP [cytosol] + H2O [cytosol] + 1,2-dioctadec-11-enoyl-sn-glycerol 3-phosphate [cytosol] => ADP [cytosol] + H+ [cytosol] + Phosphate [cytosol] + 1,2-dioctadec-11-enoyl-sn-glycerol 3-phosphate [periplasm]
   Genes: H524_RS15515 [WP_084281761_1]

99. Phenylacetic acid transport via sodium symport MSF (PACt3)
   Sodium [periplasm] + Phenylacetic acid [periplasm] <=> Sodium [cytosol] + Phenylacetic acid [cytosol]

100. Phosphatidylethanolamine transport via ABC system (n-C12:0, periplasm) (PE120abcpp)
   ATP [cytosol] + H2O [cytosol] + Phosphatidylethanolamine (didodecanoyl, n-C12:0) [cytosol] => ADP [cytosol] + H+ [cytosol] + Phosphate [cytosol] + Phosphatidylethanolamine (didodecanoyl, n-C12:0) [periplasm]
   Genes: H524_RS15515 [WP_084281761_1]

101. Phosphatidylethanolamine transport via ABC system (n-C14:0, periplasm) (PE140abcpp)
   ATP [cytosol] + H2O [cytosol] + Phosphatidylethanolamine (ditetradecanoyl, n-C14:0) [cytosol] => ADP [cytosol] + H+ [cytosol] + Phosphate [cytosol] + Phosphatidylethanolamine (ditetradecanoyl, n-C14:0) [periplasm]
   Genes: H524_RS15515 [WP_084281761_1]

102. Phosphatidylethanolamine transport via ABC system (n-C14:1, periplasm) (PE141abcpp)
   ATP [cytosol] + H2O [cytosol] + Phosphatidylethanolamine (ditetradec-7-enoyl, n-C14:1) [cytosol] => ADP [cytosol] + H+ [cytosol] + Phosphate [cytosol] + Phosphatidylethanolamine (ditetradec-7-enoyl, n-C14:1) [periplasm]
   Genes: H524_RS15515 [WP_084281761_1]

103. Phosphatidylethanolamine transport via ABC system (n-C16:0, periplasm) (PE160abcpp)
   ATP [cytosol] + H2O [cytosol] + Phosphatidylethanolamine (dihexadecanoyl, n-C16:0) [cytosol] => ADP [cytosol] + H+ [cytosol] + Phosphate [cytosol] + Phosphatidylethanolamine (dihexadecanoyl, n-C16:0) [periplasm]
   Genes: H524_RS15515 [WP_084281761_1]

104. Phosphatidylethanolamine transport via ABC system (n-C16:1, periplasm) (PE161abcpp)
   ATP [cytosol] + H2O [cytosol] + Phosphatidylethanolamine (dihexadec-9enoyl, n-C16:1) [cytosol] => ADP [cytosol] + H+ [cytosol] + Phosphate [cytosol] + Phosphatidylethanolamine (dihexadec-9enoyl, n-C16:1) [periplasm]
   Genes: H524_RS15515 [WP_084281761_1]

105. Phosphatidylethanolamine transport via ABC system (n-C18:0, periplasm) (PE180abcpp)
   ATP [cytosol] + H2O [cytosol] + Phosphatidylethanolamine (dioctadecanoyl, n-C18:0) [cytosol] => ADP [cytosol] + H+ [cytosol] + Phosphate [cytosol] + Phosphatidylethanolamine (dioctadecanoyl, n-C18:0) [periplasm]
   Genes: H524_RS15515 [WP_084281761_1]

106. Phosphatidylethanolamine transport via ABC system (n-C18:1, periplasm) (PE181abcpp)
   ATP [cytosol] + H2O [cytosol] + Phosphatidylethanolamine (dioctadec-11-enoyl, n-C18:1) [cytosol] => ADP [cytosol] + H+ [cytosol] + Phosphate [cytosol] + Phosphatidylethanolamine (dioctadec-11-enoyl, n-C18:1) [periplasm]
   Genes: H524_RS15515 [WP_084281761_1]

107. Phosphatidylglycerol transport via ABC system (n-C12:0, periplasm) (PG120abcpp)
   ATP [cytosol] + H2O [cytosol] + Phosphatidylglycerol (didodecanoyl, n-C12:0) [cytosol] => ADP [cytosol] + H+ [cytosol] + Phosphate [cytosol] + Phosphatidylglycerol (didodecanoyl, n-C12:0) [periplasm]
   Genes: H524_RS15515 [WP_084281761_1]

108. Phosphatidylglycerol transport via ABC system (n-C14:0, periplasm) (PG140abcpp)
   ATP [cytosol] + H2O [cytosol] + Phosphatidylglycerol (ditetradecanoyl, n-C14:0) [cytosol] => ADP [cytosol] + H+ [cytosol] + Phosphate [cytosol] + Phosphatidylglycerol (ditetradecanoyl, n-C14:0) [periplasm]
   Genes: H524_RS15515 [WP_084281761_1]

109. Phosphatidylglycerol transport via ABC system (n-C14:1, periplasm) (PG141abcpp)
   ATP [cytosol] + H2O [cytosol] + Phosphatidylglycerol (ditetradec-7-enoyl, n-C14:1) [cytosol] => ADP [cytosol] + H+ [cytosol] + Phosphate [cytosol] + Phosphatidylglycerol (ditetradec-7-enoyl, n-C14:1) [periplasm]
   Genes: H524_RS15515 [WP_084281761_1]

110. Phosphatidylglycerol transport via ABC system (n-C16:0, periplasm) (PG160abcpp)
   ATP [cytosol] + H2O [cytosol] + Phosphatidylglycerol (dihexadecanoyl, n-C16:0) [cytosol] => ADP [cytosol] + H+ [cytosol] + Phosphate [cytosol] + Phosphatidylglycerol (dihexadecanoyl, n-C16:0) [periplasm]
   Genes: H524_RS15515 [WP_084281761_1]

111. Phosphatidylglycerol transport via ABC system (n-C16:1, periplasm) (PG161abcpp)
   ATP [cytosol] + H2O [cytosol] + Phosphatidylglycerol (dihexadec-9-enoyl, n-C16:1) [cytosol] => ADP [cytosol] + H+ [cytosol] + Phosphate [cytosol] + Phosphatidylglycerol (dihexadec-9-enoyl, n-C16:1) [periplasm]
   Genes: H524_RS15515 [WP_084281761_1]

112. Phosphatidylglycerol transport via ABC system (n-C18:0, periplasm) (PG180abcpp)
   ATP [cytosol] + H2O [cytosol] + Phosphatidylglycerol (dioctadecanoyl, n-C18:0) [cytosol] => ADP [cytosol] + H+ [cytosol] + Phosphate [cytosol] + Phosphatidylglycerol (dioctadecanoyl, n-C18:0) [periplasm]
   Genes: H524_RS15515 [WP_084281761_1]

113. Phosphatidylglycerol transport via ABC system (n-C18:1, periplasm) (PG181abcpp)
   ATP [cytosol] + H2O [cytosol] + Phosphatidylglycerol (dioctadec-11-enoyl, n-C18:1) [cytosol] => ADP [cytosol] + H+ [cytosol] + Phosphate [cytosol] + Phosphatidylglycerol (dioctadec-11-enoyl, n-C18:1) [periplasm]
   Genes: H524_RS15515 [WP_084281761_1]

114. Phosphatidylglycerophosphate transport via ABC system (n-C12:0, periplasm) (PGP120abcpp)
   ATP [cytosol] + H2O [cytosol] + Phosphatidylglycerophosphate (didodecanoyl, n-C12:0) [cytosol] => ADP [cytosol] + H+ [cytosol] + Phosphate [cytosol] + Phosphatidylglycerophosphate (didodecanoyl, n-C12:0) [periplasm]
   Genes: H524_RS15515 [WP_084281761_1]

115. Phosphatidylglycerophosphate transport via ABC system (n-C14:0, periplasm) (PGP140abcpp)
   ATP [cytosol] + H2O [cytosol] + Phosphatidylglycerophosphate (ditetradecanoyl, n-C14:0) [cytosol] => ADP [cytosol] + H+ [cytosol] + Phosphate [cytosol] + Phosphatidylglycerophosphate (ditetradecanoyl, n-C14:0) [periplasm]
   Genes: H524_RS15515 [WP_084281761_1]

116. Phosphatidylglycerophosphate transport via ABC system (n-C14:1, periplasm) (PGP141abcpp)
   ATP [cytosol] + H2O [cytosol] + Phosphatidylglycerophosphate (ditetradec-7-enoyl, n-C14:1) [cytosol] => ADP [cytosol] + H+ [cytosol] + Phosphate [cytosol] + Phosphatidylglycerophosphate (ditetradec-7-enoyl, n-C14:1) [periplasm]
   Genes: H524_RS15515 [WP_084281761_1]

117. Phosphatidylglycerophosphate transport via ABC system (n-C16:0, periplasm) (PGP160abcpp)
   ATP [cytosol] + H2O [cytosol] + Phosphatidylglycerophosphate (dihexadecanoyl, n-C16:0) [cytosol] => ADP [cytosol] + H+ [cytosol] + Phosphate [cytosol] + Phosphatidylglycerophosphate (dihexadecanoyl, n-C16:0) [periplasm]
   Genes: H524_RS15515 [WP_084281761_1]

118. Phosphatidylglycerophosphate transport via ABC system (n-C16:1, periplasm) (PGP161abcpp)
   ATP [cytosol] + H2O [cytosol] + Phosphatidylglycerophosphate (dihexadec-9-enoyl, n-C16:1) [cytosol] => ADP [cytosol] + H+ [cytosol] + Phosphate [cytosol] + Phosphatidylglycerophosphate (dihexadec-9-enoyl, n-C16:1) [periplasm]
   Genes: H524_RS15515 [WP_084281761_1]

119. Phosphatidylglycerophosphate transport via ABC system (n-C18:0, periplasm) (PGP180abcpp)
   ATP [cytosol] + H2O [cytosol] + Phosphatidylglycerophosphate (dioctadecanoyl, n-C18:0) [cytosol] => ADP [cytosol] + H+ [cytosol] + Phosphate [cytosol] + Phosphatidylglycerophosphate (dioctadecanoyl, n-C18:0) [periplasm]
   Genes: H524_RS15515 [WP_084281761_1]

120. Phosphatidylglycerophosphate transport via ABC system (n-C18:1, periplasm) (PGP181abcpp)
   ATP [cytosol] + H2O [cytosol] + Phosphatidylglycerophosphate (dioctadec-11-enoyl, n-C18:1) [cytosol] => ADP [cytosol] + H+ [cytosol] + Phosphate [cytosol] + Phosphatidylglycerophosphate (dioctadec-11-enoyl, n-C18:1) [periplasm]
   Genes: H524_RS15515 [WP_084281761_1]

121. Propanal transport via channel (periplasm) (PPALtpp)
   Propanal [cytosol] <=> Propanal [periplasm]

122. Na+/Propionate symporter (periplasm) (PPAt4pp)
   Sodium [periplasm] + Propionate (n-C3:0) [periplasm] => Sodium [cytosol] + Propionate (n-C3:0) [cytosol]
   Genes: putP [WP_027939708_1]

123. L-Prolinylglycine (Pro-Gly) transport via ABC system (periplasm) (PROGLYabcpp)
   ATP [cytosol] + H2O [cytosol] + L-Prolinylglycine [periplasm] => ADP [cytosol] + H+ [cytosol] + Phosphate [cytosol] + L-Prolinylglycine [cytosol]

124. Na+/Proline-L symporter (periplasm) (PROt4pp)
   Sodium [periplasm] + L-Proline [periplasm] => Sodium [cytosol] + L-Proline [cytosol]
   Genes: putP [WP_027939708_1]

125. L-serine via sodium symport (periplasm) (SERt4pp)
   Sodium [periplasm] + L-Serine [periplasm] => Sodium [cytosol] + L-Serine [cytosol]
   Genes: sstT [WP_027938928_1] or sstT [WP_044121312_1]

126. D-tartrate transport via proton symport (3 H) (periplasm) (TARTt2_3pp)
   3 H+ [periplasm] + D-tartrate [periplasm] => 3 H+ [cytosol] + D-tartrate [cytosol]
   Genes: H524_RS0102655 [WP_027939113_1]

127. Taurine transport via ABC system (periplasm) (TAURabcpp), EC 3.6.3.36
   ATP [cytosol] + H2O [cytosol] + Taurine [periplasm] => ADP [cytosol] + H+ [cytosol] + Phosphate [cytosol] + Taurine [cytosol]

128. Thymidine transport in via proton symport (periplasm) (THMDt2pp)
   H+ [periplasm] + Thymidine [periplasm] <=> H+ [cytosol] + Thymidine [cytosol]

129. L-threonine  via sodium symport (periplasm) (THRt4pp)
   Sodium [periplasm] + L-Threonine [periplasm] => Sodium [cytosol] + L-Threonine [cytosol]
   Genes: sstT [WP_027938928_1] or sstT [WP_044121312_1]

130. Trehalose transport via PEP:Pyr PTS (periplasm) (TREptspp), EC 2.7.1.69
   Phosphoenolpyruvate [cytosol] + Trehalose [periplasm] => Pyruvate [cytosol] + Alpha,alpha'-Trehalose 6-phosphate [cytosol]

131. L-valine reversible transport via proton symport (periplasm) (VALt2rpp)
   H+ [periplasm] + L-Valine [periplasm] <=> H+ [cytosol] + L-Valine [cytosol]
   Genes: brnQ [WP_027940403_1]

132. Xanthine transport in via proton symport (periplasm) (XANt2pp)
   H+ [periplasm] + Xanthine [periplasm] => H+ [cytosol] + Xanthine [cytosol]
   Genes: H524_RS0112225 [WP_027940386_1]

133. D-xylose transport in via proton symport (periplasm) (XYLt2pp)
   H+ [periplasm] + D-Xylose [periplasm] => H+ [cytosol] + D-Xylose [cytosol]
   Genes: H524_RS0103850 [WP_044121446_1]

134. L-arabinose transport via proton symport (periplasm) (ARBt2rpp)
   L-Arabinose [periplasm] + H+ [periplasm] <=> L-Arabinose [cytosol] + H+ [cytosol]
   Genes: H524_RS0111375 [WP_027940292_1]

135. L-arabinose transport via proton antiport (periplasm) (ARBt3ipp)
   L-Arabinose [cytosol] + H+ [periplasm] => H+ [cytosol] + L-Arabinose [periplasm]
   Genes: H524_RS13380 [WP_084281554_1]

136. D-arabinose transport via proton symport (periplasm) (DARBt2rpp)
   H+ [periplasm] + D Arabinose [periplasm] => H+ [cytosol] + D Arabinose [cytosol]
   Genes: H524_RS0111375 [WP_027940292_1]

137. D-arabinose transport via proton antiport (periplasm) (DARBt3ipp)
   H+ [periplasm] + D Arabinose [cytosol] => H+ [cytosol] + D Arabinose [periplasm]
   Genes: H524_RS0112825 [WP_027940463_1] or H524_RS13380 [WP_084281554_1]

138. Lactose transport via proton aniport (periplasm) (LCTSt3ipp)
   Lactose [cytosol] + H+ [periplasm] => H+ [cytosol] + Lactose [periplasm]
   Genes: H524_RS0100895 [WP_027938870_1] or H524_RS13380 [WP_084281554_1]

139. Lactose transport via proton symport (periplasm) (LCTStpp)
   H+ [periplasm] + Lactose [periplasm] <=> H+ [cytosol] + Lactose [cytosol]
   Genes: WP_084281632.1

140. L-lysine transport via ABC system (periplasm) (LYSabcpp), EC 3.6.3.21
   ATP [cytosol] + H2O [cytosol] + L-Lysine [periplasm] => ADP [cytosol] + H+ [cytosol] + L-Lysine [cytosol] + Phosphate [cytosol]
   Genes: WP_027940521.1 and H524_RS16455 [WP_052338944_1]

141. L-lysine transport out via proton antiport (cytoplasm to periplasm) (LYSt3pp)
   L-Lysine [cytosol] + H+ [periplasm] => H+ [cytosol] + L-Lysine [periplasm]
   Genes: H524_RS0101305 [WP_027938930_1]

142. Melibiose transport in via symport (periplasm) (MELIBt2pp)
   H+ [periplasm] + Melibiose [periplasm] => H+ [cytosol] + Melibiose [cytosol]
   Genes: WP_027939845.1

143. Melibiose transport in via antiport (periplasm) (MELIBt3ipp)
   Melibiose [cytosol] + H+ [periplasm] => H+ [cytosol] + Melibiose [periplasm]
   Genes: H524_RS13380 [WP_084281554_1]